Aromatic Compounds Degradation, Nicotinic acid pathway in an organism or community that the file does not name
Subsystem of universal_model_io (krotlkpt/D_glgC_FBA), a genome-scale metabolic model of an organism or community that the file does not name. It holds 6 reactions.
The model file names no subsystems; reactions are grouped by the subsystem or pathway that their identifiers have in BiGG, VMH, KEGG or MetaCyc, so a group may be only a fragment of its pathway.

- Nicotinate + 0.5 O2 => 6-Hydroxynicotinate in the cytosol. Nicotinic acid 6 Hydroxylase, no gene assigned.
- 6-Hydroxynicotinate + 2 H+ + NADH + O2 => CO2 + 2,5-Dihydroxypyridine + H2O + NAD+ in the cytosol. 6 hydroxynicotinic acid monooxygenase (EC 1.14.13.114), no gene assigned.
- 2,5-Dihydroxypyridine + O2 => H+ + N-Formyl maleamic acid in the cytosol. 2 5 dihydroxypyridine dioxygenase (EC 1.13.11.9), no gene assigned.
- H2O + N-Formyl maleamic acid => Formate + H+ + Maleamate in the cytosol. N Formyl maleate deformylase (EC 3.5.1.106), no gene assigned.
- H2O + Maleamate => Maleate + Ammonium in the cytosol. Pyrazinamidase (EC 3.5.1.107), no gene assigned.
- Maleate => Fumarate in the cytosol. Maleate cis trans isomerase (EC 5.2.1.1), no gene assigned.